RNA degradation - Pseudomonas aeruginosa PA38182
KEGG pathway paeu03018
Organism: Pseudomonas aeruginosa PA38182 (Prokaryotes > Bacteria > other Gammaproteobacteria > Pseudomonas)
The steps and any description are KEGG's general ones. This genome's genes are matched to them by orthology.
Only part of this genome's gene assignments is listed here.
Class: Genetic Information Processing > Folding, sorting and degradation

The correct processing, quality control and turnover of cellular RNA molecules are critical to many aspects in the expression of genetic information. In eukaryotes, two major pathways of mRNA decay exist and both pathways are initiated by poly(A) shortening of the mRNA. In the 5' to 3' pathway, this is followed by decapping which then permits the 5' to 3' exonucleolytic degradation of transcripts. In the 3' to 5' pathway, the exosome, a large multisubunit complex, plays a key role. The exosome exists in archaeal cells, too. In bacteria, endoribonuclease E, a key enzyme involved in RNA decay and processing, organizes a protein complex called degradosome. RNase E or R interacts with the phosphate-dependent exoribonuclease polynucleotide phosphorylase, DEAD-box helicases, and additional factors in the RNA-degrading complex.

Genes:
- ppk (BN889_05831): polyphosphate kinase [K00937; EC 2.7.4.1]
- pnp (BN889_05277): polynucleotide phosphorylase/polyadenylase [K00962; EC 2.7.7.8]
- pcnB (BN889_05264): poly(A) polymerase [K00970; EC 2.7.7.19]
- eno (BN889_04024): phosphopyruvate hydratase [K01689; EC 4.2.1.11]
- rho (BN889_05828): transcription termination factor Rho [K03628]
- recQ (BN889_03714): ATP-dependent DNA helicase RecQ [K03654; EC 5.6.2.4]
- rhl (BN889_04292): ATP-dependent RNA helicase RhlB [K03732; EC 5.6.2.7]
- BN889_05301: molecular chaperone DnaK [K04043]
- BN889_04877: chaperonin GroEL [K04077; EC 5.6.1.7]
- BN889_03168: putative ATP-dependent RNA helicase [K05592; EC 5.6.2.7]
- rne (BN889_03325): ribonuclease E [K08300; EC 3.1.26.12]
- ygdP (BN889_00398): putative (di)nucleoside polyphosphate hydrolase [K08311; EC 3.6.1.-]
- BN889_00502: putative ATP-dependent RNA helicase [K11927; EC 5.6.2.7]
- BN889_04384: putative ATP-dependent RNA helicase [K11927; EC 5.6.2.7]
- rnr (BN889_05474): exoribonuclease RNase R [K12573; EC 3.1.13.1]
- ppk2_1 (BN889_00193): polyphosphate kinase [K22468; EC 2.7.4.34]
- BN889_02654: polyphosphate kinase/regulator [K22468; EC 2.7.4.34]
- ppk2_2 (BN889_06950): polyphosphate kinase 2 [K22468; EC 2.7.4.34]
